One subsystem of A1 (SystemsBioinformatics/pub-data), a genome-scale metabolic model of an organism or community that the file does not name: 70 reactions and 45 genes.

reaction | equation | compartment | EC | gene rule | PMID
GDP-mannose phyrophosphatase | GDP-D-mannose + H2O => GMP C10H12N5O8P + 2 H+ + D-Mannose 1-phosphate | cytosol | 3.6.1.-, 3.6.1.21 | BP1194 | -
5'-nucleotidase (GMP) | H2O + GMP C10H12N5O8P => Phosphate + Guanosine | cytosol | 3.1.3.5 | BP1719 | -
Guanylate kinase (GMP:ATP) | GMP C10H12N5O8P + ATP C10H12N5O13P3 <=> GDP C10H12N5O11P2 + ADP C10H12N5O10P2 | cytosol | 2.7.4.8 | BP1578 | -
3',5'-cyclic-nucleotide phosphodiesterase | H2O + 3',5'-Cyclic GMP => GMP C10H12N5O8P + H+ | cytosol | 3.1.4.17, 3.1.4.35 | (BP0338) or (BP1592) | -
3',5'-cyclic-nucleotide phosphodiesterase | CAMP C10H11N5O6P + H2O => AMP C10H12N5O7P + H+ | cytosol | 3.1.4.17, 3.1.4.53 | (BP3747) or (BP0338) or (BP1592) | -
Nucleoside triphosphate pyrophosphorylase (ditp) | H2O + DITP(4-) => DIMP C10H12N4O7P + Diphosphate + H+ | cytosol | 3.6.1.-, 3.6.1.66 | BP1593 | -
Allantoinase | Allantoin + H2O => H+ + Allantoate | cytosol | 3.5.2.5 | BP0322 | -
Pyruvate kinase | Phosphoenolpyruvate + H+ + ADP C10H12N5O10P2 => Pyruvate + ATP C10H12N5O13P3 | cytosol | 2.7.1.40 | BP3333 | -
Phosphoribosylaminoimidazole carboxylase (mutase rxn) | 5-amino-1-(5-phospho-D-ribosyl)imidazole-4-carboxylate <=> 5-phosphoribosyl-5-carboxyaminoimidazole | cytosol | 5.4.99.18 | BP1526 | -
Nucleoside-triphosphatase (GTP) | GTP C10H12N5O14P3 + H2O => GDP C10H12N5O11P2 + H+ + Phosphate | cytosol | 3.6.1.15, 3.6.1.5, 3.6.5.1 | (BP3166) or (BP2192) or (BP3084) or (BP2689) | -
Nucleoside-triphosphatase (ATP) | H2O + ATP C10H12N5O13P3 => Phosphate + ADP C10H12N5O10P2 + H+ | cytosol | 3.6.1.15, 3.6.1.3, 3.6.1.5 | BP2689 | -
Nucleoside-diphosphate kinase (ATP:UDP) | ATP C10H12N5O13P3 + UDP C9H11N2O12P2 <=> ADP C10H12N5O10P2 + UTP C9H11N2O15P3 | cytosol | 2.7.4.6 | (BP2202) or (BP2769) | -
Nucleoside triphosphate pyrophosphorylase (utp) | UTP C9H11N2O15P3 + H2O => Diphosphate + UMP C9H11N2O9P + H+ | cytosol | 3.6.1.8, 3.6.1.9 | BP2314 | -
5'-nucleotidase (UMP) | UMP C9H11N2O9P + H2O => Uridine + Phosphate | cytosol | 3.1.3.5 | (BP1719) or (BP2017) or (BP0523) | -
Nucleoside-diphosphate kinase (ATP:GDP) | ATP C10H12N5O13P3 + GDP C10H12N5O11P2 <=> ADP C10H12N5O10P2 + GTP C10H12N5O14P3 | cytosol | 2.7.4.6 | (BP2202) or (BP2769) | -
Nucleoside-diphosphate kinase (ATP:dTDP) | DTDP C10H13N2O11P2 + ATP C10H12N5O13P3 <=> DTTP C10H13N2O14P3 + ADP C10H12N5O10P2 | cytosol | 2.7.4.6 | (BP2202) or (BP2769) | -
Ribonucleoside-diphosphate reductase (UDP) | Reduced thioredoxin + UDP C9H11N2O12P2 => DUDP C9H11N2O11P2 + H2O + Oxidized thioredoxin | cytosol | 1.17.4.1 | BP1263 and BP2984 and BP2983 | -
Nucleoside-diphosphate kinase (ATP:dUDP) | DUDP C9H11N2O11P2 + ATP C10H12N5O13P3 <=> ADP C10H12N5O10P2 + DUTP C9H11N2O14P3 | cytosol | 2.7.4.6 | (BP2202) or (BP2769) | -
Ribonucleoside-diphosphate reductase (GDP) | Reduced thioredoxin + GDP C10H12N5O11P2 => DGDP C10H12N5O10P2 + Oxidized thioredoxin + H2O | cytosol | 1.17.4.1 | BP1263 and BP2984 and BP2983 | -
Nucleoside-diphosphate kinase (ATP:dGDP) | DGDP C10H12N5O10P2 + ATP C10H12N5O13P3 <=> ADP C10H12N5O10P2 + DGTP C10H12N5O13P3 | cytosol | 2.7.4.6 | (BP2202) or (BP2769) | -
Nucleoside triphosphate tripolyhydrolase | H2O + DGTP C10H12N5O13P3 => Deoxyguanosine + Inorganic triphosphate | cytosol | 3.1.5.1 | BP3658 | -
Deoxyguanylate kinase (dGMP:ATP) | ATP C10H12N5O13P3 + DGMP C10H12N5O7P <=> DGDP C10H12N5O10P2 + ADP C10H12N5O10P2 | cytosol | 2.7.4.12, 2.7.4.13, 2.7.4.8 | BP1578 | -
Ribonucleoside-diphosphate reductase (ADP) | ADP C10H12N5O10P2 + Reduced thioredoxin => Oxidized thioredoxin + H2O + DADP C10H12N5O9P2 | cytosol | 1.17.4.1 | BP1263 and BP2984 and BP2983 | -
Nucleoside-diphosphate kinase (ATP:dADP) | DADP C10H12N5O9P2 + ATP C10H12N5O13P3 <=> ADP C10H12N5O10P2 + DATP C10H12N5O12P3 | cytosol | 2.7.4.6 | (BP2202) or (BP2769) | -
Deoxyadenylate kinase | DAMP C10H12N5O6P + ATP C10H12N5O13P3 <=> ADP C10H12N5O10P2 + DADP C10H12N5O9P2 | cytosol | 2.7.4.11, 2.7.4.13, 2.7.4.3 | BP2769 | -
Pyruvate kinase(2) | H+ + UDP C9H11N2O12P2 + Phosphoenolpyruvate => Pyruvate + UTP C9H11N2O15P3 | cytosol | 2.7.1.40 | BP3333 | -
Pyruvate kinase(3) | Phosphoenolpyruvate + H+ + GDP C10H12N5O11P2 => GTP C10H12N5O14P3 + Pyruvate | cytosol | 2.7.1.40 | BP3333 | -
Ap4A hydrolase | P1,P4-Bis(5'-adenosyl) tetraphosphate + H2O => 2 H+ + 2 ADP C10H12N5O10P2 | cytosol | 3.6.1.41 | BP0324 | -
Phosphoribosylformylglycinamidine synthase | H2O + N2-Formyl-N1-(5-phospho-D-ribosyl)glycinamide + L-Glutamine + ATP C10H12N5O13P3 => H+ + Phosphate + L-Glutamate + 2-(Formamido)-N1-(5-phospho-D-ribosyl)acetamidine + ADP C10H12N5O10P2 | cytosol | 6.3.5.3 | BP2668 | -
Phosphoribosylaminoimidazole synthase | ATP C10H12N5O13P3 + 2-(Formamido)-N1-(5-phospho-D-ribosyl)acetamidine => Phosphate + 2 H+ + ADP C10H12N5O10P2 + 5-amino-1-(5-phospho-D-ribosyl)imidazole | cytosol | 6.3.3.1 | BP0242 | -
Phosphoribosylaminoimidazole carboxylase | ATP C10H12N5O13P3 + Bicarbonate + 5-amino-1-(5-phospho-D-ribosyl)imidazole => H+ + 5-phosphoribosyl-5-carboxyaminoimidazole + Phosphate + ADP C10H12N5O10P2 | cytosol | 6.3.4.18 | BP1527 | -
AMP nucleosidase | H2O + AMP C10H12N5O7P => Adenine + Alpha-D-Ribose 5-phosphate | cytosol | 3.2.2.4 | BP1583 | -
Adenine phosphoribosyltransferase | Adenine + 5-Phospho-alpha-D-ribose 1-diphosphate => AMP C10H12N5O7P + Diphosphate | cytosol | 2.4.2.7, 2.4.2.8 | BP0264 | -
Adenine deaminase | Adenine + H2O + H+ => Ammonium + Hypoxanthine | cytosol | 3.5.4.2 | BP1207 | -
Phosphoribosylpyrophosphate synthetase | ATP C10H12N5O13P3 + Alpha-D-Ribose 5-phosphate <=> AMP C10H12N5O7P + H+ + 5-Phospho-alpha-D-ribose 1-diphosphate | cytosol | 2.7.6.1 | BP3125 | -
Glutamine phosphoribosyldiphosphate amidotransferase | 5-Phospho-alpha-D-ribose 1-diphosphate + H2O + L-Glutamine => L-Glutamate + 5-Phospho-beta-D-ribosylamine + Diphosphate | cytosol | 2.4.2.14 | BP1415 | -
Phosphoribosylglycinamide synthase | 5-Phospho-beta-D-ribosylamine + Glycine + ATP C10H12N5O13P3 <=> H+ + N1-(5-Phospho-D-ribosyl)glycinamide + Phosphate + ADP C10H12N5O10P2 | cytosol | 6.3.4.13 | BP2309 | -
Ap5A hydrolase | H2O + P1,P5-Bis(5'-adenosyl) pentaphosphate => ATP C10H12N5O13P3 + ADP C10H12N5O10P2 + 2 H+ | cytosol | 3.6.1.61 | BP0324 | -
5'-nucleotidase (dGMP) | DGMP C10H12N5O7P + H2O => Phosphate + Deoxyguanosine | cytosol | 3.1.3.5, 3.1.3.89 | BP1719 | -
5'-nucleotidase (dAMP) | DAMP C10H12N5O6P + H2O => Phosphate + Deoxyadenosine | cytosol | 3.1.3.5, 3.1.3.89 | BP1719 | -
5'-nucleotidase (AMP) | AMP C10H12N5O7P + H2O => Adenosine + Phosphate | cytosol | 3.1.3.5 | BP1719 | -
Adenosine kinase | Adenosine + ATP C10H12N5O13P3 => ADP C10H12N5O10P2 + H+ + AMP C10H12N5O7P | cytosol | 2.7.1.20, 2.7.1.74 | BP2769 | -
Adenylate kinase | AMP C10H12N5O7P + ATP C10H12N5O13P3 <=> 2 ADP C10H12N5O10P2 | cytosol | 2.7.4.3 | BP2769 | -
GDP diphosphokinase | ATP C10H12N5O13P3 + GDP C10H12N5O11P2 => H+ + AMP C10H12N5O7P + Guanosine 3',5'-bis(diphosphate) | cytosol | 2.7.6.5 | (BP1576) or (BP3587) | -
Guanosine-3',5'-bis(diphosphate) 3'-diphosphatase | H2O + Guanosine 3',5'-bis(diphosphate) => Diphosphate + GDP C10H12N5O11P2 | cytosol | 3.1.7.2 | BP1576 | -
GTP diphosphokinase | GTP C10H12N5O14P3 + ATP C10H12N5O13P3 => Guanosine 3'-diphosphate 5'-triphosphate + H+ + AMP C10H12N5O7P | cytosol | 2.7.6.5 | BP3587 | -
Guanosine 3'-diphosphate 5'-triphosphate 3'-diphosphatase | H2O + Guanosine 3'-diphosphate 5'-triphosphate => GTP C10H12N5O14P3 + Diphosphate | cytosol | 3.1.7.2 | BP1576 | -
Nucleoside-triphosphatase (ITP) | H2O + ITP C10H11N4O14P3 => Phosphate + IDP C10H11N4O11P2 + H+ | cytosol | 3.6.1, 3.6.1.5 | BP2689 | -
Nucleoside triphosphate pyrophosphorylase (xtp) | H2O + XTP => H+ + Diphosphate + Xanthosine 5'-phosphate | cytosol | 3.6.1.-, 3.6.1.66 | BP1593 | -
GMP synthase | Xanthosine 5'-phosphate + H2O + L-Glutamine + ATP C10H12N5O13P3 => 2 H+ + GMP C10H12N5O8P + L-Glutamate + AMP C10H12N5O7P + Diphosphate | cytosol | 6.3.5.2 | BP2624 | -
5'-nucleotidase (XMP) | H2O + Xanthosine 5'-phosphate => Phosphate + Xanthosine | cytosol | 3.1.3.5 | BP1719 | -
GMP synthase | Xanthosine 5'-phosphate + Ammonium + ATP C10H12N5O13P3 => Diphosphate + AMP C10H12N5O7P + GMP C10H12N5O8P + 2 H+ | cytosol | 6.3.5.2 | BP2624 | -
ADPribose diphosphatase | ADPribose C15H21N5O14P2 + H2O => 2 H+ + AMP C10H12N5O7P + Alpha-D-Ribose 5-phosphate | cytosol | 3.6.1.13 | BP1194 | -
Nucleoside triphosphate pyrophosphorylase (itp) | ITP C10H11N4O14P3 + H2O => IMP C10H11N4O8P + Diphosphate + H+ | cytosol | 3.6.1.-, 3.6.1.8, 3.6.1.9 | BP1593 | -
Adenylosuccinate synthase | GTP C10H12N5O14P3 + IMP C10H11N4O8P + L-Aspartate => GDP C10H12N5O11P2 + Phosphate + 2 H+ + N6-(1,2-Dicarboxyethyl)-AMP | cytosol | 6.3.4.4 | BP2188 | -
Adenylsuccinate lyase | N6-(1,2-Dicarboxyethyl)-AMP <=> Fumarate + AMP C10H12N5O7P | cytosol | 4.3.2.2 | BP2890 | -
Adenylosuccinate lyase | (S)-2-[5-Amino-1-(5-phospho-D-ribosyl)imidazole-4-carboxamido]succinate <=> Fumarate + 5-Amino-1-(5-Phospho-D-ribosyl)imidazole-4-carboxamide | cytosol | 4.3.2.2 | BP2890 | -
Phosphoribosylaminoimidazolecarboxamide formyltransferase | 10-Formyltetrahydrofolate + 5-Amino-1-(5-Phospho-D-ribosyl)imidazole-4-carboxamide <=> 5-Formamido-1-(5-phospho-D-ribosyl)imidazole-4-carboxamide + 5,6,7,8-Tetrahydrofolate | cytosol | 2.1.2.3 | BP3416 | -
IMP cyclohydrolase | IMP C10H11N4O8P + H2O <=> 5-Formamido-1-(5-phospho-D-ribosyl)imidazole-4-carboxamide | cytosol | 2.1.2.3, 3.5.4.10 | BP3416 | -
5'-nucleotidase (IMP) | IMP C10H11N4O8P + H2O => Inosine + Phosphate | cytosol | 3.1.3.5, 3.1.3.99 | BP1719 | -
IMP dehydrogenase | IMP C10H11N4O8P + H2O + NAD+ => H+ + Xanthosine 5'-phosphate + NADH | cytosol | 1.1.1.205 | BP2625 | -
Guanine deaminase | Guanine + H+ + H2O => Ammonium + Xanthine | cytosol | 3.5.4.3 | BP3669 | -
Phosphoribosylaminoimidazolesuccinocarboxamide synthase | 5-amino-1-(5-phospho-D-ribosyl)imidazole-4-carboxylate + ATP C10H12N5O13P3 + L-Aspartate <=> (S)-2-[5-Amino-1-(5-phospho-D-ribosyl)imidazole-4-carboxamido]succinate + H+ + Phosphate + ADP C10H12N5O10P2 | cytosol | 6.3.2.6 | BP1521 | -
NAD diphosphatase | NAD+ + H2O => AMP C10H12N5O7P + NMN C11H14N2O8P + 2 H+ | cytosol | 3.6.1.22, 3.6.1.9 | (BP3711) or (BP3560) | -
Nucleoside-triphosphatase (CTP) | H2O + CTP C9H12N3O14P3 => Phosphate + CDP C9H12N3O11P2 + H+ | cytosol | 3.6.1.15, 3.6.1.5 | BP2689 | -
Nucleoside-diphosphate kinase (ATP:CDP) | CDP C9H12N3O11P2 + ATP C10H12N5O13P3 <=> CTP C9H12N3O14P3 + ADP C10H12N5O10P2 | cytosol | 2.7.4.6 | (BP2202) or (BP2769) | -
Nucleoside triphosphate pyrophosphorylase (ctp) | H2O + CTP C9H12N3O14P3 => CMP C9H12N3O8P + H+ + Diphosphate | cytosol | 3.6.1.65, 3.6.1.8, 3.6.1.9 | BP3809 | -
Ribonucleoside-diphosphate reductase (CDP) | Reduced thioredoxin + CDP C9H12N3O11P2 => Oxidized thioredoxin + DCDP C9H12N3O10P2 + H2O | cytosol | 1.17.4.1 | BP1263 and BP2984 and BP2983 | -
Nucleoside-diphosphate kinase (ATP:dCDP) | DCDP C9H12N3O10P2 + ATP C10H12N5O13P3 <=> ADP C10H12N5O10P2 + DCTP C9H12N3O13P3 | cytosol | 2.7.4.6 | (BP2202) or (BP2769) | -
Pyruvate kinase(4) | Phosphoenolpyruvate + H+ + CDP C9H12N3O11P2 => CTP C9H12N3O14P3 + Pyruvate | cytosol | 2.7.1.40 | BP3333 | -

Genes: BP2890, BP1194, BP0338, BP1592, BP3747, BP2624, BP1593, BP0322, BP3333, BP2188, BP1526, BP1576, BP3166, BP2192, BP3084, BP2689, BP2202, BP2769, BP1719, BP1263, BP2984, BP2983, BP2017, BP0523, BP0242, BP2625, BP0324, BP3125, BP1415, BP2668, BP1583, BP3587, BP0264, BP3658, BP3416, BP1527, BP1207, BP2314, BP3809, BP1578, BP3669, BP1521, BP3711, BP3560, BP2309

Subsystem: map00230